198214.7 (emmamglass/ProbioticsAndWomensHealth): Peptidoglycan biosynthesis
Organism: Shigella flexneri 2a str. 301
8 reactions and 12 genes.
The model file names no subsystems; reactions are grouped by the subsystem or pathway that their identifiers have in BiGG, VMH, KEGG or MetaCyc, so a group may be only a fragment of its pathway.
The model names genes by KEGG entries, such as vil:CFK37_19065. These are probably homologs, not this organism's own genes.

1. Undecaprenyl-diphosphate phosphohydrolase, EC 3.6.1.27
   Bactoprenyl diphosphate + H2O → Phosphate + 2 H+ + Undecaprenylphosphate  (cytosol)
   Genes: vil:CFK37_19065 or sfl:SF0794 or psed:DM292_00360 or ecm:EcSMS35_3350 or cari:FNU76_10650

2. Udpmurac(Oyl-L-Ala-D-Gamma-Glu-L-Lys-D-Ala-D-Ala):Undecaprenyl-Phosphate Phospho-N-Acetylmuramoyl-Pentapeptide-Transferase, EC 2.7.8.13
   UDPMurAc(oyl-L-Ala-D-gamma-Glu-L-Lys-D-Ala-D-Ala) + Undecaprenylphosphate ⇌ MurAc(oyl-L-Ala-D-gamma-Glu-L-Lys-D-Ala-D-Ala)-diphospho- undecaprenol + UMP  (cytosol)
   Genes: eco:b0087

3. Udp-N-Acetylmuramoyl-L-Alanyl-Gamma-D-Glutamyl-Meso-2,6-Diaminopimeloyl-D-Alanyl-D-Alanine:Undecaprenyl-Phosphate Phospho-N-Acetylmuramoyl-Pentapeptide-Transferase, EC 2.7.8.13
   Undecaprenylphosphate + UDP-N-acetylmuramoyl-L-alanyl-D-glutamyl-6-carboxy-L-lysyl-D-alanyl- D-alanine ⇌ UMP + Undecaprenyl-diphospho-N-acetylmuramoyl-L-alanyl-D-glutamyl-meso-2-6-diaminopimeloyl-D-alanyl-D-alanine  (cytosol)
   Genes: eco:b0087

4. Udp-N-Acetyl-D-Glucosamine:Undecaprenyl-Diphospho-N-Acetylmuramoyl-L-Alanyl-Gamma-D-Glutamyl-Meso-2,6-Diaminopimeloyl-D-Alanyl-D-Alanine 4-Beta-N-Acetylglucosaminlytransferase, EC 2.4.1.227
   Undecaprenyl-diphospho-N-acetylmuramoyl-L-alanyl-D-glutamyl-meso-2-6-diaminopimeloyl-D-alanyl-D-alanine + UDP-N-acetylglucosamine ⇌ Undecaprenyl-diphospho-N-acetylmuramoyl--N-acetylglucosamine-L-ala-D-glu-meso-2-6-diaminopimeloyl-D-ala-D-ala + UDP  (cytosol)
   Genes: lxy:O159_16300 or sfn:SFy_0111

5. Udp-N-Acetyl-D-Glucosamine:N-Acetyl-Alpha-D-Muramyl(Oyl-L-Ala-Gamma-D-Glu-L-Lys-D-Ala-D-Ala)-Diphosphoundecaprenol 4-Beta-N-Acetylglucosaminlytransferase, EC 2.4.1.227
   MurAc(oyl-L-Ala-D-gamma-Glu-L-Lys-D-Ala-D-Ala)-diphospho- undecaprenol + UDP-N-acetylglucosamine ⇌ Undecaprenyl-diphospho-N-acetylmuramoyl-(N-acetylglucosamine)-L-alanyl-gamma-D-glutamyl-L-lysyl-D-alanyl-D-alanine + UDP  (cytosol)
   Genes: lxy:O159_16300 or sfn:SFy_0111

6. Udp-N-Acetylmuramoyl-L-Alanyl-D-Glutamyl-L-Lysine:Alanyl-D-Alanine Ligase (Adp-Forming), EC 6.3.2.10
   UDP-N-acetylmuramoyl-L-alanyl-D-glutamyl-L-lysine + ATP + Ala-Ala ⇌ UDP-N-acetylmuramoyl-L-alanyl-D-glutamyl-L-lysyl-D-alanyl-D-alanine + ADP + Phosphate + H+  (cytosol)
   Genes: net:Neut_0908 or halk:CUU95_12670 or hmo:HM1_1592 or sfl:SF0083

7. UDP-N-acetylmuramoyl-L-alanyl-D-glutamate:L-lysine ligase, EC 6.3.2.7
   ATP + L-Lysine + UDP-N-acetylmuramoyl-L-alanyl-D-glutamate → UDP-N-acetylmuramoyl-L-alanyl-gamma-D-glutamyl-L-lysine + ADP + Phosphate + H+  (cytosol)

8. UDP-N-acetylmuramoyl-L-alanyl-D-glutamyl-L-lysine:alanyl-D-alanine, EC 6.3.2.10
   UDP-N-acetylmuramoyl-L-alanyl-gamma-D-glutamyl-L-lysine + ATP + Ala-Ala → UDPMurAc(oyl-L-Ala-D-gamma-Glu-L-Lys-D-Ala-D-Ala) + ADP + Phosphate + H+  (cytosol)